One subsystem of 679190.3 (emmamglass/bacterialvaginosis_interactions), a genome-scale metabolic model of Hoylesella buccalis ATCC 35310: 3 reactions and 1 gene.
The model file names no subsystems; reactions are grouped by the subsystem or pathway that their identifiers have in BiGG, VMH, KEGG or MetaCyc, so a group may be only a fragment of its pathway.

1. (-)-Limonene,NADPH:oxygen oxidoreductase (6-hydroxylating), EC 1.14.13.48
   Limonene + NADPH + O2 + H+ => (-)-trans-Carveol + H2O + NADP  (cytosol)
   Genes: ag:AAC25032

2. Carveol Dehydrogenase, EC 1.1.1.243
   NADP + (-)-trans-Carveol <=> Carvol + NADPH + H+  (cytosol)
   Genes: ag:AAC25032

3. (-)-Limonene,NADPH:oxygen oxidoreductase (7-hydroxylating), EC 1.14.13.49
   NADPH + O2 + H+ + Limonene => Perillyl alcohol + H2O + NADP  (cytosol)
   Genes: ag:AAC25032

Subsystem: Monoterpenoid biosynthesis